One subsystem of AGORA2 Enterococcus faecalis B2488, a genome-scale metabolic model of Enterococcus faecalis B2488, version 2.01: 6 reactions and 7 genes.

- O2 + R788 (Fostamatinib) => Carbon dioxide + proton + hydrogenphosphate + R406 in the cytosol. Alkaline Phosphatase (Fostamatinib), encoded by 1157357.3.2819.peg.
- Chloramphenicol + proton + Nicotinamide adenine dinucleotide phosphate - reduced <=> Water + Nicotinamide adenine dinucleotide phosphate + Nitrosochloramphenicol in the cytosol. Chloramphenicol Microbiota nitroreduction, encoded by 1157357.3.388.peg.
- Clonazepam + 3 proton + 3 Nicotinamide adenine dinucleotide phosphate - reduced <=> 7-Aminoclonazepam + 2 Water + 3 Nicotinamide adenine dinucleotide phosphate in the cytosol. Clonazepam Microbiota nitroreduction, encoded by 1157357.3.388.peg.
- Gemcitabine + Water + proton => 2,2-Difluorodeoxyuridine + Ammonium in the cytosol. Cytidine Deaminase (Gemcitabine), encoded by 1157357.3.173.peg.
- 5-Fluorocytosine + Water + proton => 5-Fluorouracil + Ammonium in the cytosol. Cytosine Deaminase (5-Fluorocytosine), encoded by 1157357.3.1018.peg or 1157357.3.1019.peg or 1157357.3.364.peg or 1157357.3.376.peg.
- 3 proton + 3 Nicotinamide adenine dinucleotide phosphate - reduced + Nitrazepam, Benzalin, Neozepam <=> 7-Amino Nitrozepam + 2 Water + 3 Nicotinamide adenine dinucleotide phosphate in the cytosol. Nitrazepam Microbiota nitroreduction, encoded by 1157357.3.388.peg.

Subsystem: Drug metabolism